Path2Models BMID000000140444: D-Glutamine and D-glutamate metabolism
Organism: Haloterrigena turkmenica (strain ATCC 51198 / DSM 5511 / NCIMB 13204 / VKM B-1734)
3 reactions and 16 genes.
The model assigns no subsystems; reactions are grouped by the KEGG pathway of their KEGG reaction, so a group may be only a fragment of its pathway. Arrows are two-way because the pipeline did not curate directions.

1. L-Glutamine amidohydrolase, EC 1.4.1.13, 1.4.7.1, 3.5.1.2, 3.5.1.38, 4.3.3.6, 6.3.5.4, 6.3.5.5
   H2O + L-glutamine zwitterion <-> NH4(+) + L-glutamate  (intracellular)
   Genes: glnA or glnA or MetaCyc_GH7B_4666_MONOMER or MetaCyc_GH7B_29_MONOMER or MetaCyc_GH7B_254_MONOMER or MetaCyc_GH7B_799_MONOMER or MetaCyc_GH7B_1760_MONOMER or MetaCyc_GH7B_1785_MONOMER or MetaCyc_GH7B_3354_MONOMER or MetaCyc_GH7B_3256_MONOMER

2. L-glutamate:NAD+ oxidoreductase (deaminating), EC 1.4.1.2, 1.4.1.3, 1.4.1.4
   H2O + NAD(+) + L-glutamate <-> H(+) + NADH(2-) + NH4(+) + 2-oxoglutarate  (intracellular)
   Genes: gdhB or HTUR_RS05710 or gdhB or gdhB or gdhB or gdhB or HTUR_RS05545 or HTUR_RS05790 or HTUR_RS09765 or gltB or MetaCyc_GH7B_4103_MONOMER

3. L-Glutamate:NADP+ oxidoreductase (deaminating), EC 1.4.1.13, 1.4.1.2, 1.4.1.3, 1.4.1.4
   H2O + NADP(+) + L-glutamate <-> H(+) + NH4(+) + 2-oxoglutarate + NADPH  (intracellular)
   Genes: gdhB or HTUR_RS05710 or gdhB or gdhB or gdhB or gdhB or HTUR_RS05545 or HTUR_RS05790 or HTUR_RS09765 or gltB